AGORA2 Escherichia coli B171: Glyoxylate and dicarboxylate metabolism
Organism: Escherichia coli B171
16 reactions and 34 genes.

1. 2-Hydroxy-3-oxoadipate glyoxylate-lyase (carboxylating) (2H3OGL)
   2-Hydroxy-3-oxoadipate + CO2 <=> 2-Oxoglutarate + glyoxylate + H+  (cytosol)
   Genes: ECB171_RS08770

2. glyoxalate carboligase (GLXCL), EC 4.1.1.47
   2 glyoxylate + H+ => 2-Hydroxy-3-oxopropanoate + CO2  (cytosol)
   Genes: ECB171_RS21935 or WP_001300204.1

3. hydroxypyruvate isomerase (HPYRI), EC 5.3.1.22
   3-hydroxypyruvate <=> 2-Hydroxy-3-oxopropanoate  (cytosol)
   Genes: ECB171_RS12420 or ECB171_RS21930 or WP_000943558.1

4. tartronate semialdehyde reductase irreversible (TRSAR)
   2-Hydroxy-3-oxopropanoate + H+ + NADH => D-glycerate + NAD+  (cytosol)
   Genes: (ECB171_RS11675 or ECB171_RS21925 or WP_000765839.1 or WP_001303675.1) or (WP_001303675.1 or WP_000765839.1 or ECB171_RS21925 or ECB171_RS11675)

5. Glycerate Kinase (GLYCK2), EC 2.7.1.165, 2.7.1.31
   ATP + D-glycerate => D-Glycerate 2-phosphate + ADP + H+  (cytosol)
   Genes: ECB171_RS02575 or ECB171_RS08935

6. tartronate semialdehyde reductase, NADP (TRSARry), EC 1.1.1.60
   2-Hydroxy-3-oxopropanoate + H+ + NADPH <=> D-glycerate + NADP+  (cytosol)
   Genes: (ECB171_RS21925 or ECB171_RS11675 or WP_000765839.1 or WP_001303675.1) or (WP_001303675.1 or WP_000765839.1 or ECB171_RS21925 or ECB171_RS11675)

7. Glyoxylate Oxidase (GLXO1)
   glyoxylate + H2O + NAD+ => 2 H+ + NADH + oxalate(2-)  (cytosol)
   Genes: WP_000183978.1 or WP_000153502.1

8. Glyoxylate synthase, reversible (GLXS), EC 2.3.3.9
   CoA + H+ + L-malate <=> Acetyl-CoA + glyoxylate + H2O  (cytosol)
   Genes: ECB171_RS05970

9. Formate Dehydrogenase (FDH), EC 1.2.1.2
   Formate + NAD+ => CO2 + NADH  (cytosol)
   Genes: ECB171_RS01845 or (ECB171_RS01830 or ECB171_RS01835) or ECB171_RS01840 or ECB171_RS01975 or (ECB171_RS09935 or ECB171_RS09930) or ECB171_RS09945 or ECB171_RS09940 or ECB171_RS09920

10. Formamide hydro-lyase (FORAHL)
   Formamide <=> hydrogen cyanide + H2O  (cytosol)
   Genes: WP_001199377.1

11. lacaldehyde reductase (S-propane-1,2-diol forming) (LCARS), EC 1.1.1.77
   H+ + (S)-lactaldehyde + NADH <=> (S)-propane-1,2-diol + NAD+  (cytosol)
   Genes: (ECB171_RS04635 or WP_000013588.1) or (ECB171_RS04635 or WP_000013588.1)

12. Phosphoglycolate Phosphatase (PGLYCP), EC 3.1.3.18
   2-phosphonatoglycolate(3-) + H2O => glycolate + phosphate  (cytosol)
   Genes: WP_001031729.1 or ECB171_RS07250

13. (R,R)-tartrate carboxy-lyase (D-glycerate-forming), irreversible (TARCGLYLi)
   H+ + L-tartrate => CO2 + D-glycerate  (cytosol)
   Genes: ECB171_RS24390 and ECB171_RS24390

14. L(+)-tartrate dehydratase (TARTD), EC 4.2.1.32
   L-tartrate => H2O + Oxaloacetate  (cytosol)
   Genes: ECB171_RS02740 or ECB171_RS02745

15. tartrate dehydrogenase (TARTRDH), EC 1.1.1.93
   NAD+ + L-tartrate <=> H+ + NADH + Oxaloglycolate  (cytosol)
   Genes: (ECB171_RS24390 and ECB171_RS24390) or (ECB171_RS24390 or WP_000978514.1)

16. meso-Tartaric acid:NAD+ oxidoreductase (TARTRDH2), EC 1.1.1.93
   NAD+ + meso-Tartrate <=> H+ + NADH + Oxaloglycolate  (cytosol)
   Genes: (ECB171_RS24390 and ECB171_RS24390) or (ECB171_RS24390 or WP_000978514.1)

Genes: ECB171_RS08770, ECB171_RS01845, ECB171_RS01830, ECB171_RS01835, ECB171_RS01840, ECB171_RS01975, ECB171_RS09935, ECB171_RS09930, ECB171_RS09945, ECB171_RS09940, ECB171_RS09920, WP_001199377.1, ECB171_RS21935, WP_001300204.1, WP_000183978.1, WP_000153502.1, ECB171_RS05970, ECB171_RS02575, ECB171_RS08935, ECB171_RS12420, ECB171_RS21930, WP_000943558.1, ECB171_RS04635, WP_000013588.1, WP_001031729.1, ECB171_RS07250, ECB171_RS24390, ECB171_RS02740, ECB171_RS02745, WP_000978514.1, ECB171_RS11675, ECB171_RS21925, WP_000765839.1, WP_001303675.1